De Novo Triacylglycerol Biosynthesis TG(i-24:0/14:0/i-21:0) (PW167455)

Organism: Bos taurus
Category: Metabolic
Propagated by homology from PW043468

Summary:
A triglyceride (TG, triacylglycerol, TAG, or triacylglyceride) is an ester derived from glycerol and three fatty acids. Triglycerides are the main constituents of body fat in humans and other animals, as well as vegetable fat. They are also present in the blood to enable the bidirectional transference of adipose fat and blood glucose from the liver, and are a major component of human skin oils. (Wikipedia) De novo biosynthesis of triglycerides is also known as the phosphatidic acid pathway, and it is mainly associated with the liver and adipose tissue. All membrane-localized enzymes are coloured dark green in the image. First, dihydroxyacetone phosphate (or glycerone phosphate) from glycolysis is used by the cytosolic enzyme glycerol-3-phosphate dehydrogenase [NAD(+)] to synthesize sn-glycerol 3-phosphate. Second, the mitochondrial outer membrane enzyme glycerol-3-phosphate acyltransferase esterifies an acyl-group to the sn-1 position of sn-glycerol 3-phosphate to form 1-acyl-sn-glycerol 3-phosphate (lysophosphatidic acid or LPA). The next three steps are localized to the endoplasmic reticulum membrane. The enzyme 1-acyl-sn-glycerol-3-phosphate acyltransferase converts LPA into phosphatidic acid (1,2-diacyl-sn-glycerol 3-phosphate) by esterifying an acyl-group to the sn-2 position of the glycerol backbone. Next, magnesium-dependent phosphatidate phosphatase catalyzes the conversion of phosphatidic acid into diacylglycerol. Last, the enzyme diacylglycerol O-acyltransferase synthesizes triacylglycerol from diacylglycerol and a fatty acyl-CoA.

Proteins:
Glycerol-3-phosphate dehydrogenase [NAD(+)], cytoplasmic (GPD1, Q5EA88)

Metabolites:
Coenzyme A; DG(i-24:0/14:0/0:0); Dihydroxyacetone phosphate; Glycerol 3-phosphate; Hydrogen Ion; Isoheneicosanoyl-CoA; Isotetracosanoyl-CoA; LysoPA(i-24:0/0:0); NAD; NADH; PA(i-24:0/14:0); Phosphate; Tetradecanoyl-CoA ; TG(i-24:0/14:0/i-21:0); Water

Reactions among these elements:
1. Dihydroxyacetone phosphate + NADH => Glycerol 3-phosphate + NAD; enzyme: Glycerol-3-phosphate dehydrogenase [NAD(+)], cytoplasmic (GPD1)
2. Isotetracosanoyl-CoA + Glycerol 3-phosphate => Coenzyme A + LysoPA(i-24:0/0:0); enzyme: Glycerol-3-phosphate acyltransferase (GNPAT)
3. LysoPA(i-24:0/0:0) + Tetradecanoyl-CoA  => Coenzyme A + PA(i-24:0/14:0); enzyme: 1-Acyl-sn-glycerol-3-phosphate acyltransferase (AGPAT1)
4. PA(i-24:0/14:0) + Water => DG(i-24:0/14:0/0:0) + Phosphate; enzyme: Phosphatidate phosphatase
5. DG(i-24:0/14:0/0:0) + Isoheneicosanoyl-CoA => TG(i-24:0/14:0/i-21:0) + Coenzyme A; enzyme: Diacylglycerol O-acyltransferase